One subsystem of AGORA2 Paenibacillus sp ICGEB2008, a genome-scale metabolic model of Paenibacillus sp ICGEB2008, version 2.01: 12 reactions and 13 genes.
Reactions are grouped by the subsystem they have in other AGORA2 strains.

reaction | equation | compartment | EC | gene rule | PMID
adenylsuccinate lyase | N6-(1,2-Dicarboxyethyl)-AMP <=> AMP + Fumarate | cytoplasm | 4.3.2.2 | Paenibacillus_sp_ICGEB2008__.RAST.CDS.1059 | -
adenylosuccinate lyase | (S)-2-[5-Amino-1-(5-phospho-D-ribosyl)imidazole-4-carboxamido]succinate <=> 5-Amino-1-(5-Phospho-D-ribosyl)imidazole-4-carboxamide + Fumarate | cytoplasm | 4.3.2.2 | Paenibacillus_sp_ICGEB2008__.RAST.CDS.1059 | -
Phosphoribosylaminoimidazolecarboxamide Formyltransferase | 10-Formyltetrahydrofolate + 5-Amino-1-(5-Phospho-D-ribosyl)imidazole-4-carboxamide <=> 5-Formamido-1-(5-phospho-D-ribosyl)imidazole-4-carboxamide + 5,6,7,8-Tetrahydrofolate | cytoplasm | 2.1.2.3 | Paenibacillus_sp_ICGEB2008__.RAST.CDS.1070 and Paenibacillus_sp_ICGEB2008__.RAST.CDS.1070 | -
IMP Cyclohydrolase | Water + IMP <=> 5-Formamido-1-(5-phospho-D-ribosyl)imidazole-4-carboxamide | cytoplasm | 2.1.2.3, 3.5.4.10 | Paenibacillus_sp_ICGEB2008__.RAST.CDS.1070 and Paenibacillus_sp_ICGEB2008__.RAST.CDS.1070 | -
Glutamine Phosphoribosyldiphosphate Amidotransferase | L-glutamine + Water + 5-Phospho-alpha-D-ribose 1-diphosphate => L-glutamate + Diphosphate + 5-Phospho-beta-D-ribosylamine | cytoplasm | 2.4.2.14 | Paenibacillus_sp_ICGEB2008__.RAST.CDS.1066 | -
phosphoribosylglycinamide synthetase | ATP + Glycine + 5-Phospho-beta-D-ribosylamine => ADP + N1-(5-Phospho-D-ribosyl)glycinamide + proton + hydrogenphosphate | cytoplasm | 6.3.4.13 | Paenibacillus_sp_ICGEB2008__.RAST.CDS.1071 | -
phosphoribosylglycinamide formyltransferase, irreversible | 10-Formyltetrahydrofolate + N1-(5-Phospho-D-ribosyl)glycinamide => N2-Formyl-N1-(5-phospho-D-ribosyl)glycinamide + proton + 5,6,7,8-Tetrahydrofolate | cytoplasm | 2.1.2.2 | Paenibacillus_sp_ICGEB2008__.RAST.CDS.1069 | -
Phosphoribosylformylglycinamidine Synthase | ATP + N2-Formyl-N1-(5-phospho-D-ribosyl)glycinamide + L-glutamine + Water => ADP + 2-(Formamido)-N1-(5-phospho-D-ribosyl)acetamidine + L-glutamate + proton + hydrogenphosphate | cytoplasm | 6.3.5.3 | Paenibacillus_sp_ICGEB2008__.RAST.CDS.1064 and Paenibacillus_sp_ICGEB2008__.RAST.CDS.1065 and Paenibacillus_sp_ICGEB2008__.RAST.CDS.1063 | -
phosphoribosylaminoimidazole synthase | ATP + 2-(Formamido)-N1-(5-phospho-D-ribosyl)acetamidine => ADP + 5-amino-1-(5-phospho-D-ribosyl)imidazole + 2 proton + hydrogenphosphate | cytoplasm | 6.3.3.1 | Paenibacillus_sp_ICGEB2008__.RAST.CDS.1068 | -
Phosphoribosylaminoimidazole carboxylase | 5-amino-1-(5-phospho-D-ribosyl)imidazole + ATP + Bicarbonate => 5-amino-1-(5-phospho-D-ribosyl)imidazole-4-carboxylate + ADP + proton + hydrogenphosphate | cytoplasm | 4.1.1.21 | Paenibacillus_sp_ICGEB2008__.RAST.CDS.1058 and Paenibacillus_sp_ICGEB2008__.RAST.CDS.1057 | -
phosphoribosylaminoimidazolesuccinocarboxamide synthase | 5-amino-1-(5-phospho-D-ribosyl)imidazole-4-carboxylate + L-aspartate + ATP => (S)-2-[5-Amino-1-(5-phospho-D-ribosyl)imidazole-4-carboxamido]succinate + ADP + proton + hydrogenphosphate | cytoplasm | 6.3.2.6 | Paenibacillus_sp_ICGEB2008__.RAST.CDS.1062 | -
GAR transformylase-T | ATP + Formate + N1-(5-Phospho-D-ribosyl)glycinamide => ADP + N2-Formyl-N1-(5-phospho-D-ribosyl)glycinamide + proton + hydrogenphosphate | cytoplasm | 2.1.2.- | Paenibacillus_sp_ICGEB2008__.RAST.CDS.3433 | -

Subsystem: Purine synthesis